One subsystem of Gut microbiome atlas model msp_0227, a genome-scale metabolic model of [Eubacterium] sp. 36 13 & CAG:86 & RUG185 (metagenomic species pangenome msp_0227): 6 reactions.
The model file names no subsystems; reactions are grouped by the subsystem or pathway that their identifiers have in BiGG, VMH, KEGG or MetaCyc, so a group may be only a fragment of its pathway.

- H2O + 3-phosphoadenylylsulfate -> Phosphate + H+ + APS in the cytosol. 3'-Phospho-5'-adenylyl sulfate 3'(2')-phosphohydrolase (EC 3.1.3.7), no gene assigned.
- APS + FADH2 -> FAD + AMP + Sulfite in the cytosol. AMP,sulfite:(FAD) oxidoreductase (EC 1.8.99.2), no gene assigned.
- 3 NADPH + 4 H+ + Sulfite -> 3 H2O + 3 NADP + H2S in the cytosol. hydrogen-sulfide:NADP+ oxidoreductase (EC 1.8.1.2, 1.8.2.2), no gene assigned.
- 6 H+ + Sulfite + 6 Reducedferredoxin -> 3 H2O + H2S + 6 Oxidizedferredoxin in the cytosol. Hydrogen-sulfide:ferredoxin oxidoreductase (EC 1.8.7.1), no gene assigned.
- H2O + O2 + S -> H+ + Sulfite in the cytosol. Sulfur:oxygen oxidoreductase (EC 1.13.11.18), no gene assigned.
- O2 + FMNH2 + Alkanesulfonate -> H2O + FMN + Sulfite + RCHO in the cytosol. alkanesulfonate, reduced-FMN:oxygen oxidoreductase (EC 1.14.14.5), no gene assigned.

Subsystem: Sulfur metabolism